Glutathione metabolism in an organism or community that the file does not name
Subsystem of SRR9220542.asm1 (Gibbons-Lab/2021_microbiome_course_data), a genome-scale metabolic model of an organism or community that the file does not name. It holds 3 reactions and 4 genes.
The model file names no subsystems; reactions are grouped by the subsystem or pathway that their identifiers have in BiGG, VMH, KEGG or MetaCyc, so a group may be only a fragment of its pathway.

reaction | equation | compartment | EC | gene rule | PMID
GTHPe: Glutathione peroxidase | 2 Reduced glutathione + Hydrogen peroxide -> Oxidized glutathione + 2 H2O | extracellular space | 1.11.1.9 | k141_54_19 | -
GTHPi: Glutathione peridoxase | 2 Reduced glutathione + Hydrogen peroxide -> Oxidized glutathione + 2 H2O | cytosol | 1.11.1.9 | k141_194_22 or k141_207_41 or k141_54_19 | -
GTHRDH_syn: Glutathione hydralase (periplasmic) | Reduced glutathione + H2O -> Cys Gly + L-Glutamate | cytosol | 3.4.19.13 | k141_198_105 | -

Genes: k141_54_19, k141_194_22, k141_207_41, k141_198_105